One subsystem of AGORA2 Bacteroides nov ERR1022361, a genome-scale metabolic model of Bacteroides nov ERR1022361, version 2.01: 110 reactions and 9 genes.

reaction | equation | compartment | EC | gene rule | PMID
enoyl-[acyl-carrier-protein] reductase (NADH) (n-C10:0) | H+ + NADH + trans-Dec-2-enoyl-[acyl-carrier protein] → Decanoyl-ACP (n-C10:0ACP) + NAD+ | cytosol | 1.3.1.9 | ERR1022361.contigs.RAST.CDS.3150 | -
3-oxoacyl-[acyl-carrier-protein] synthase (n-C12:0) | Decanoyl-ACP (n-C10:0ACP) + H+ + Malonyl-[acyl-carrier protein] → 3-Oxododecanoyl-[acyl-carrier protein] + acyl carrier protein + CO2 | cytosol | 2.3.1.41 | ERR1022361.contigs.RAST.CDS.1820 and ERR1022361.contigs.RAST.CDS.88 | -
3-oxoacyl-[acyl-carrier-protein] reductase (n-C12:0) | 3-Oxododecanoyl-[acyl-carrier protein] + H+ + NADPH ⇌ (R)-3-Hydroxydodecanoyl-[acyl-carrier protein] + NADP+ | cytosol | 1.1.1.100 | ERR1022361.contigs.RAST.CDS.3426 | -
Fatty-acyl-ACP synthase (n-C14:0ACP), reversed | acyl carrier protein + CO2 + H2O + Myristoyl-ACP (n-C14:0ACP) + 2 NADP+ → Dodecanoyl-ACP (n-C12:0ACP) + 3 H+ + Malonyl-[acyl-carrier protein] + 2 NADPH | cytosol | - | - | -
3-oxoacyl-[acyl-carrier-protein] synthase (n-C14:0) | Dodecanoyl-ACP (n-C12:0ACP) + H+ + Malonyl-[acyl-carrier protein] → 3-Oxotetradecanoyl-[acyl-carrier protein] + acyl carrier protein + CO2 | cytosol | 2.3.1.41 | ERR1022361.contigs.RAST.CDS.88 and ERR1022361.contigs.RAST.CDS.1820 | -
3-oxoacyl-[acyl-carrier-protein] reductase (n-C14:0) | 3-Oxotetradecanoyl-[acyl-carrier protein] + H+ + NADPH ⇌ (R)-3-Hydroxytetradecanoyl-[acyl-carrier protein] + NADP+ | cytosol | 1.1.1.100 | ERR1022361.contigs.RAST.CDS.3426 | -
3-oxoacyl-[acyl-carrier-protein] synthase (n-C10:0) | H+ + Malonyl-[acyl-carrier protein] + Octanoyl-ACP (n-C8:0ACP) → 3-Oxodecanoyl-[acyl-carrier protein] + acyl carrier protein + CO2 | cytosol | 2.3.1.41 | ERR1022361.contigs.RAST.CDS.88 and ERR1022361.contigs.RAST.CDS.1820 | -
3-oxoacyl-[acyl-carrier-protein] reductase (n-C10:0) | 3-Oxodecanoyl-[acyl-carrier protein] + H+ + NADPH ⇌ (R)-3-Hydroxydecanoyl-[acyl-carrier protein] + NADP+ | cytosol | 1.1.1.100 | ERR1022361.contigs.RAST.CDS.3426 | -
10-methyl-undecanoyl-ACPmalonyl-[acyl-carrier-protein] C-acyltransferase (decarboxylating) | 10-methyl-undecanoyl-ACP + H+ + Malonyl-[acyl-carrier protein] → 12-methyl-3-oxo-tridecanoyl-ACP + acyl carrier protein + CO2 | cytosol | 2.3.1.41 | ERR1022361.contigs.RAST.CDS.1820 and ERR1022361.contigs.RAST.CDS.88 | -
12-methyl-3-oxo-tridecanoyl-ACPNADP+ oxidoreductase | 12-methyl-3-oxo-tridecanoyl-ACP + H+ + NADPH ⇌ 12-methyl-3-hydroxy-tridecanoyl-ACP + NADP+ | cytosol | 1.1.1.100 | ERR1022361.contigs.RAST.CDS.3426 | -
10-methyl-dodecanoyl-ACPmalonyl-[acyl-carrier-protein] C-acyltransferase (decarboxylating) | 10-methyl-dodecanoyl-ACP + H+ + Malonyl-[acyl-carrier protein] → 12-methyl-3-oxo-tetra-decanoyl-ACP + acyl carrier protein + CO2 | cytosol | 2.3.1.41 | ERR1022361.contigs.RAST.CDS.88 and ERR1022361.contigs.RAST.CDS.1820 | -
12-methyl-3-oxo-tetra-decanoyl-ACPNADP+ oxidoreductase | 12-methyl-3-oxo-tetra-decanoyl-ACP + H+ + NADPH ⇌ 12-methyl-3-hydroxy-tetra-decanoyl-ACP + NADP+ | cytosol | 1.1.1.100 | ERR1022361.contigs.RAST.CDS.3426 | -
12-methyl-3-hydroxy-tetra-decanoyl-ACP hydro-lyase | 12-methyl-3-hydroxy-tetra-decanoyl-ACP → 12-methyl-trans-tetra-dec-2-enoyl-ACP + H2O | cytosol | 4.2.1.59 | - | -
12-methyl-trans-tetra-dec-2-enoyl-ACPNAD+ oxidoreductase (A-specific) | 12-methyl-trans-tetra-dec-2-enoyl-ACP + H+ + NADH → 12-methyl-tetra-decanoyl-ACP + NAD+ | cytosol | 1.3.1.9 | ERR1022361.contigs.RAST.CDS.3150 | -
12-methyl-tetra-decanoyl-ACPmalonyl-[acyl-carrier-protein] C-acyltransferase (decarboxylating) | 12-methyl-tetra-decanoyl-ACP + H+ + Malonyl-[acyl-carrier protein] → 14-methyl-3-oxo-hexa-decanoyl-ACP + acyl carrier protein + CO2 | cytosol | 2.3.1.41 | ERR1022361.contigs.RAST.CDS.1820 and ERR1022361.contigs.RAST.CDS.88 | -
14-methyl-3-oxo-hexa-decanoyl-ACPNADP+ oxidoreductase | 14-methyl-3-oxo-hexa-decanoyl-ACP + H+ + NADPH ⇌ 14-methyl-3-hydroxy-hexa-decanoyl-ACP + NADP+ | cytosol | 1.1.1.100 | ERR1022361.contigs.RAST.CDS.3426 | -
14-methyl-3-hydroxy-hexa-decanoyl-ACP hydro-lyase | 14-methyl-3-hydroxy-hexa-decanoyl-ACP → 14-methyl-trans-hexa-dec-2-enoyl-ACP + H2O | cytosol | 4.2.1.59 | - | -
14-methyl-trans-hexa-dec-2-enoyl-ACPNAD+ oxidoreductase (A-specific) | 14-methyl-trans-hexa-dec-2-enoyl-ACP + H+ + NADH → 14-methyl-hexa-decanoyl-ACP + NAD+ | cytosol | 1.3.1.9 | ERR1022361.contigs.RAST.CDS.3150 | -
11-methyl-dodecanoyl-ACPmalonyl-[acyl-carrier-protein] C-acyltransferase (decarboxylating) | 11-methyl-dodecanoyl-ACP + H+ + Malonyl-[acyl-carrier protein] → 13-methyl-3-oxo-tetra-decanoyl-ACP + acyl carrier protein + CO2 | cytosol | 2.3.1.41 | ERR1022361.contigs.RAST.CDS.88 and ERR1022361.contigs.RAST.CDS.1820 | -
13-methyl-3-oxo-tetra-decanoyl-ACPNADP+ oxidoreductase | 13-methyl-3-oxo-tetra-decanoyl-ACP + H+ + NADPH ⇌ 13-methyl-3-hydroxy-tetra-decanoyl-ACP + NADP+ | cytosol | 1.1.1.100 | ERR1022361.contigs.RAST.CDS.3426 | -
13-methyl-3-hydroxy-tetra-decanoyl-ACP hydro-lyase | 13-methyl-3-hydroxy-tetra-decanoyl-ACP → 13-methyl-trans-tetra-dec-2-enoyl-ACP + H2O | cytosol | 4.2.1.59 | - | -
13-methyl-trans-tetra-dec-2-enoyl-ACPNAD+ oxidoreductase (A-specific) | 13-methyl-trans-tetra-dec-2-enoyl-ACP + H+ + NADH → 13-methyl-tetra-decanoyl-ACP + NAD+ | cytosol | 1.3.1.9 | ERR1022361.contigs.RAST.CDS.3150 | -
13-methyl-tetra-decanoyl-ACPmalonyl-[acyl-carrier-protein] C-acyltransferase (decarboxylating) | 13-methyl-tetra-decanoyl-ACP + H+ + Malonyl-[acyl-carrier protein] → 15-methyl-3-oxo-hexa-decanoyl-ACP + acyl carrier protein + CO2 | cytosol | 2.3.1.41 | ERR1022361.contigs.RAST.CDS.88 and ERR1022361.contigs.RAST.CDS.1820 | -
15-methyl-3-oxo-hexa-decanoyl-ACPNADP+ oxidoreductase | 15-methyl-3-oxo-hexa-decanoyl-ACP + H+ + NADPH ⇌ 15-methyl-3-hydroxy-hexa-decanoyl-ACP + NADP+ | cytosol | 1.1.1.100 | ERR1022361.contigs.RAST.CDS.3426 | -
15-methyl-3-hydroxy-hexa-decanoyl-ACP hydro-lyase | 15-methyl-3-hydroxy-hexa-decanoyl-ACP → 15-methyl-trans-hexa-dec-2-enoyl-ACP + H2O | cytosol | 4.2.1.59 | - | -
15-methyl-trans-hexa-dec-2-enoyl-ACPNAD+ oxidoreductase (A-specific) | 15-methyl-trans-hexa-dec-2-enoyl-ACP + H+ + NADH → 15-methyl-hexa-decanoyl-ACP + NAD+ | cytosol | 1.3.1.9 | ERR1022361.contigs.RAST.CDS.3150 | -
12-methyl-tridecanoyl-ACPmalonyl-[acyl-carrier-protein] C-acyltransferase (decarboxylating) | 12-methyl-tridecanoyl-ACP + H+ + Malonyl-[acyl-carrier protein] → 14-methyl-3-oxo-pentadecanoyl-ACP + acyl carrier protein + CO2 | cytosol | 2.3.1.41 | ERR1022361.contigs.RAST.CDS.1820 and ERR1022361.contigs.RAST.CDS.88 | -
14-methyl-3-oxo-pentadecanoyl-ACPNADP+ oxidoreductase | 14-methyl-3-oxo-pentadecanoyl-ACP + H+ + NADPH ⇌ 14-methyl-3-hydroxy-pentadecanoyl-ACP + NADP+ | cytosol | 1.1.1.100 | ERR1022361.contigs.RAST.CDS.3426 | -
3-oxoacyl-[acyl-carrier-protein] synthase (n-C16:0) | H+ + Malonyl-[acyl-carrier protein] + Myristoyl-ACP (n-C14:0ACP) → 3-Oxohexadecanoyl-[acyl-carrier protein] + acyl carrier protein + CO2 | cytosol | 2.3.1.41 | ERR1022361.contigs.RAST.CDS.1820 and ERR1022361.contigs.RAST.CDS.88 | -
3-oxoacyl-[acyl-carrier-protein] reductase (n-C16:0) | 3-Oxohexadecanoyl-[acyl-carrier protein] + H+ + NADPH ⇌ R-3-hydroxypalmitoyl-[acyl-carrier protein] + NADP+ | cytosol | 1.1.1.100 | ERR1022361.contigs.RAST.CDS.3426 | -
3-oxoacyl-[acyl-carrier-protein] synthase (n-C18:0) | H+ + Malonyl-[acyl-carrier protein] + Palmitoyl-ACP (n-C16:0ACP) → 3-Oxooctadecanoyl-[acyl-carrier protein] + acyl carrier protein + CO2 | cytosol | 2.3.1.41 | ERR1022361.contigs.RAST.CDS.88 and ERR1022361.contigs.RAST.CDS.1820 | -
3-oxoacyl-[acyl-carrier-protein] reductase (n-C18:0) | 3-Oxooctadecanoyl-[acyl-carrier protein] + H+ + NADPH ⇌ (R)-3-Hydroxyoctadecanoyl-[acyl-carrier protein] + NADP+ | cytosol | 1.1.1.100 | ERR1022361.contigs.RAST.CDS.3426 | -
2-methylpropionyl-ACPmalonyl-[acyl-carrier-protein] C-acyltransferase (decarboxylating) | 2-methylpropionyl-ACP,isobutyryl-ACP + H+ + Malonyl-[acyl-carrier protein] → 4-methyl-3-oxo-pentanoyl-ACP + acyl carrier protein + CO2 | cytosol | 2.3.1.41 | ERR1022361.contigs.RAST.CDS.1820 and ERR1022361.contigs.RAST.CDS.88 | -
4-methyl-3-oxo-pentanoyl-ACPNADP+ oxidoreductase | 4-methyl-3-oxo-pentanoyl-ACP + H+ + NADPH ⇌ 4-methyl-3-hydroxy-pentanoyl-ACP + NADP+ | cytosol | 1.1.1.100 | ERR1022361.contigs.RAST.CDS.3426 | -
3-methylbutanoyl-ACPmalonyl-[acyl-carrier-protein] C-acyltransferase (decarboxylating) | 3-methylbutanoyl-ACP,isovaleryl-ACP + H+ + Malonyl-[acyl-carrier protein] → 5-methyl-3-oxo-hexanoyl-ACP + acyl carrier protein + CO2 | cytosol | 2.3.1.41 | ERR1022361.contigs.RAST.CDS.88 and ERR1022361.contigs.RAST.CDS.1820 | -
5-methyl-3-oxo-hexanoyl-ACPNADP+ oxidoreductase | 5-methyl-3-oxo-hexanoyl-ACP + H+ + NADPH ⇌ 5-methyl-3-hydroxy-hexanoyl-ACP + NADP+ | cytosol | 1.1.1.100 | ERR1022361.contigs.RAST.CDS.3426 | -
5-methyl-3-hydroxy-hexanoyl-ACP hydro-lyase | 5-methyl-3-hydroxy-hexanoyl-ACP → 5-methyl-trans-hex-2-enoyl-ACP + H2O | cytosol | 4.2.1.59 | - | -
5-methyl-trans-hex-2-enoyl-ACPNAD+ oxidoreductase (A-specific) | 5-methyl-trans-hex-2-enoyl-ACP + H+ + NADH → 5-methyl-hexanoyl-ACP + NAD+ | cytosol | 1.3.1.9 | ERR1022361.contigs.RAST.CDS.3150 | -
5-methyl-hexanoyl-ACPmalonyl-[acyl-carrier-protein] C-acyltransferase (decarboxylating) | 5-methyl-hexanoyl-ACP + H+ + Malonyl-[acyl-carrier protein] → 7-methyl-3-oxo-octanoyl-ACP + acyl carrier protein + CO2 | cytosol | 2.3.1.41 | ERR1022361.contigs.RAST.CDS.1820 and ERR1022361.contigs.RAST.CDS.88 | -
7-methyl-3-oxo-octanoyl-ACPNADP+ oxidoreductase | 7-methyl-3-oxo-octanoyl-ACP + H+ + NADPH ⇌ 7-methyl-3-hydroxy-octanoyl-ACP + NADP+ | cytosol | 1.1.1.100 | ERR1022361.contigs.RAST.CDS.3426 | -
7-methyl-3-hydroxy-octanoyl-ACP hydro-lyase | 7-methyl-3-hydroxy-octanoyl-ACP → 7-methyl-trans-oct-2-enoyl-ACP + H2O | cytosol | 4.2.1.59 | - | -
7-methyl-trans-oct-2-enoyl-ACPNAD+ oxidoreductase (A-specific) | 7-methyl-trans-oct-2-enoyl-ACP + H+ + NADH → 7-methyl-octanoyl-ACP + NAD+ | cytosol | 1.3.1.9 | ERR1022361.contigs.RAST.CDS.3150 | -
7-methyl-octanoyl-ACPmalonyl-[acyl-carrier-protein] C-acyltransferase (decarboxylating) | 7-methyl-octanoyl-ACP + H+ + Malonyl-[acyl-carrier protein] → 9-methyl-3-oxo-decanoyl-ACP + acyl carrier protein + CO2 | cytosol | 2.3.1.41 | ERR1022361.contigs.RAST.CDS.88 and ERR1022361.contigs.RAST.CDS.1820 | -
9-methyl-3-oxo-decanoyl-ACPNADP+ oxidoreductase | 9-methyl-3-oxo-decanoyl-ACP + H+ + NADPH ⇌ 9-methyl-3-hydroxy-decanoyl-ACP + NADP+ | cytosol | 1.1.1.100 | ERR1022361.contigs.RAST.CDS.3426 | -
9-methyl-3-hydroxy-decanoyl-ACP hydro-lyase | 9-methyl-3-hydroxy-decanoyl-ACP → 9-methyl-trans-dec-2-enoyl-ACP + H2O | cytosol | 4.2.1.59 | - | -
9-methyl-trans-dec-2-enoyl-ACPNAD+ oxidoreductase (A-specific) | 9-methyl-trans-dec-2-enoyl-ACP + H+ + NADH → 9-methyl-decanoyl-ACP + NAD+ | cytosol | 1.3.1.9 | ERR1022361.contigs.RAST.CDS.3150 | -
9-methyl-decanoyl-ACPmalonyl-[acyl-carrier-protein] C-acyltransferase (decarboxylating) | 9-methyl-decanoyl-ACP + H+ + Malonyl-[acyl-carrier protein] → 11-methyl-3-oxo-dodecanoyl-ACP + acyl carrier protein + CO2 | cytosol | 2.3.1.41 | ERR1022361.contigs.RAST.CDS.1820 and ERR1022361.contigs.RAST.CDS.88 | -
11-methyl-3-oxo-dodecanoyl-ACPNADP+ oxidoreductase | 11-methyl-3-oxo-dodecanoyl-ACP + H+ + NADPH ⇌ 11-methyl-3-hydroxy-dodecanoyl-ACP + NADP+ | cytosol | 1.1.1.100 | ERR1022361.contigs.RAST.CDS.3426 | -
11-methyl-3-hydroxy-dodecanoyl-ACP hydro-lyase | 11-methyl-3-hydroxy-dodecanoyl-ACP → 11-methyl-trans-dodec-2-enoyl-ACP + H2O | cytosol | 4.2.1.59 | - | -
11-methyl-trans-dodec-2-enoyl-ACPNAD+ oxidoreductase (A-specific) | 11-methyl-trans-dodec-2-enoyl-ACP + H+ + NADH → 11-methyl-dodecanoyl-ACP + NAD+ | cytosol | 1.3.1.9 | ERR1022361.contigs.RAST.CDS.3150 | -
4-methyl-3-oxo-hexanoyl-ACPmalonyl-[acyl-carrier-protein] C-acyltransferase (decarboxylating) | 2-methylbutanoyl-ACP,2-methylbutyryl-ACP + H+ + Malonyl-[acyl-carrier protein] → 4-methyl-3-oxo-hexanoyl-ACP + acyl carrier protein + CO2 | cytosol | 2.3.1.41 | ERR1022361.contigs.RAST.CDS.1820 and ERR1022361.contigs.RAST.CDS.88 | -
4-methyl-3-oxo-hexanoyl-ACPNADP+ oxidoreductase | 4-methyl-3-oxo-hexanoyl-ACP + H+ + NADPH ⇌ 4-methyl-3-hydroxy-hexanoyl-ACP + NADP+ | cytosol | 1.1.1.100 | ERR1022361.contigs.RAST.CDS.3426 | -
4-methyl-3-hydroxy-hexanoyl-ACP hydro-lyase | 4-methyl-3-hydroxy-hexanoyl-ACP → 4-methyl-trans-hex-2-enoyl-ACP + H2O | cytosol | 4.2.1.59 | - | -
4-methyl-trans-hex-2-enoyl-ACPNAD+ oxidoreductase (A-specific) | 4-methyl-trans-hex-2-enoyl-ACP + H+ + NADH → 4-methyl-hexanoyl-ACP + NAD+ | cytosol | 1.3.1.9 | ERR1022361.contigs.RAST.CDS.3150 | -
4-methyl-hexanoyl-ACPmalonyl-[acyl-carrier-protein] C-acyltransferase (decarboxylating) | 4-methyl-hexanoyl-ACP + H+ + Malonyl-[acyl-carrier protein] → 6-methyl-3-oxo-octanoyl-ACP + acyl carrier protein + CO2 | cytosol | 2.3.1.41 | ERR1022361.contigs.RAST.CDS.1820 and ERR1022361.contigs.RAST.CDS.88 | -
6-methyl-3-oxo-octanoyl-ACPNADP+ oxidoreductase | 6-methyl-3-oxo-octanoyl-ACP + H+ + NADPH ⇌ 6-methyl-3-hydroxy-octanoyl-ACP + NADP+ | cytosol | 1.1.1.100 | ERR1022361.contigs.RAST.CDS.3426 | -
6-methyl-3-hydroxy-octanoyl-ACP hydro-lyase | 6-methyl-3-hydroxy-octanoyl-ACP → 6-methyl-trans-oct-2-enoyl-ACP + H2O | cytosol | 4.2.1.59 | - | -
6-methyl-trans-oct-2-enoyl-ACPNAD+ oxidoreductase (A-specific) | 6-methyl-trans-oct-2-enoyl-ACP + H+ + NADH → 6-methyl-octanoyl-ACP + NAD+ | cytosol | 1.3.1.9 | ERR1022361.contigs.RAST.CDS.3150 | -
6-methyl-octanoyl-ACPmalonyl-[acyl-carrier-protein] C-acyltransferase (decarboxylating) | 6-methyl-octanoyl-ACP + H+ + Malonyl-[acyl-carrier protein] → 8-methyl-3-oxo-decanoyl-ACP + acyl carrier protein + CO2 | cytosol | 2.3.1.41 | ERR1022361.contigs.RAST.CDS.1820 and ERR1022361.contigs.RAST.CDS.88 | -
8-methyl-3-oxo-decanoyl-ACPNADP+ oxidoreductase | 8-methyl-3-oxo-decanoyl-ACP + H+ + NADPH ⇌ 8-methyl-3-hydroxy-decanoyl-ACP + NADP+ | cytosol | 1.1.1.100 | ERR1022361.contigs.RAST.CDS.3426 | -
8-methyl-3-hydroxy-decanoyl-ACP hydro-lyase | 8-methyl-3-hydroxy-decanoyl-ACP → 8-methyl-trans-dec-2-enoyl-ACP + H2O | cytosol | 4.2.1.59 | - | -
8-methyl-trans-dec-2-enoyl-ACPNAD+ oxidoreductase (A-specific) | 8-methyl-trans-dec-2-enoyl-ACP + H+ + NADH → 8-methyl-decanoyl-ACP + NAD+ | cytosol | 1.3.1.9 | ERR1022361.contigs.RAST.CDS.3150 | -
8-methyl-decanoyl-ACPmalonyl-[acyl-carrier-protein] C-acyltransferase (decarboxylating) | 8-methyl-decanoyl-ACP + H+ + Malonyl-[acyl-carrier protein] → 10-methyl-3-oxo-dodecanoyl-ACP + acyl carrier protein + CO2 | cytosol | 2.3.1.41 | ERR1022361.contigs.RAST.CDS.88 and ERR1022361.contigs.RAST.CDS.1820 | -
10-methyl-3-oxo-dodecanoyl-ACPNADP+ oxidoreductase | 10-methyl-3-oxo-dodecanoyl-ACP + H+ + NADPH ⇌ 10-methyl-3-hydroxy-dodecanoyl-ACP + NADP+ | cytosol | 1.1.1.100 | ERR1022361.contigs.RAST.CDS.3426 | -
10-methyl-3-hydroxy-dodecanoyl-ACP hydro-lyase | 10-methyl-3-hydroxy-dodecanoyl-ACP → 10-methyl-trans-dodec-2-enoyl-ACP + H2O | cytosol | 4.2.1.59 | - | -
10-methyl-trans-dodec-2-enoyl-ACPNAD+ oxidoreductase (A-specific) | 10-methyl-trans-dodec-2-enoyl-ACP + H+ + NADH → 10-methyl-dodecanoyl-ACP + NAD+ | cytosol | 1.3.1.9 | ERR1022361.contigs.RAST.CDS.3150 | -
4-methyl-pentanoyl-ACPmalonyl-[acyl-carrier-protein] C-acyltransferase (decarboxylating) | 4-methyl-pentanoyl-ACP + H+ + Malonyl-[acyl-carrier protein] → 6-methyl-3-oxo-heptanoyl-ACP + acyl carrier protein + CO2 | cytosol | 2.3.1.41 | ERR1022361.contigs.RAST.CDS.88 and ERR1022361.contigs.RAST.CDS.1820 | -
6-methyl-3-oxo-heptanoyl-ACPNADP+ oxidoreductase | 6-methyl-3-oxo-heptanoyl-ACP + H+ + NADPH ⇌ 6-methyl-3-hydroxy-heptanoyl-ACP + NADP+ | cytosol | 1.1.1.100 | ERR1022361.contigs.RAST.CDS.3426 | -
3-oxoacyl-[acyl-carrier-protein] synthase (n-C6:0) | Butyryl-ACP (n-C4:0ACP) + H+ + Malonyl-[acyl-carrier protein] → 3-Oxohexanoyl-[acyl-carrier protein] + acyl carrier protein + CO2 | cytosol | 2.3.1.41 | ERR1022361.contigs.RAST.CDS.1820 and ERR1022361.contigs.RAST.CDS.88 | -
3-oxoacyl-[acyl-carrier-protein] reductase (n-C6:0) | 3-Oxohexanoyl-[acyl-carrier protein] + H+ + NADPH ⇌ (R)-3-Hydroxyhexanoyl-[acyl-carrier protein] + NADP+ | cytosol | 1.1.1.100 | ERR1022361.contigs.RAST.CDS.3426 | -
6-methyl-heptanoyl-ACPmalonyl-[acyl-carrier-protein] C-acyltransferase (decarboxylating) | 6-methyl-heptanoyl-ACP + H+ + Malonyl-[acyl-carrier protein] → 8-methyl-3-oxo-nonanoyl-ACP + acyl carrier protein + CO2 | cytosol | 2.3.1.41 | ERR1022361.contigs.RAST.CDS.1820 and ERR1022361.contigs.RAST.CDS.88 | -
8-methyl-3-oxo-nonanoyl-ACPNADP+ oxidoreductase | 8-methyl-3-oxo-nonanoyl-ACP + H+ + NADPH ⇌ 8-methyl-3-hydroxy-nonanoyl-ACP + NADP+ | cytosol | 1.1.1.100 | ERR1022361.contigs.RAST.CDS.3426 | -
3-oxoacyl-[acyl-carrier-protein] synthase (n-C8:0) | H+ + Hexanoyl-ACP (n-C6:0ACP) + Malonyl-[acyl-carrier protein] → 3-Oxooctanoyl-[acyl-carrier protein] + acyl carrier protein + CO2 | cytosol | 2.3.1.41 | ERR1022361.contigs.RAST.CDS.88 and ERR1022361.contigs.RAST.CDS.1820 | -
3-oxoacyl-[acyl-carrier-protein] reductase (n-C8:0) | 3-Oxooctanoyl-[acyl-carrier protein] + H+ + NADPH ⇌ (R)-3-Hydroxyoctanoyl-[acyl-carrier protein] + NADP+ | cytosol | 1.1.1.100 | ERR1022361.contigs.RAST.CDS.3426 | -
8-methyl-nonanoyl-ACPmalonyl-[acyl-carrier-protein] C-acyltransferase (decarboxylating) | 8-methyl-nonanoyl-ACP + H+ + Malonyl-[acyl-carrier protein] → 10-methyl-3-oxo-undecanoyl-ACP + acyl carrier protein + CO2 | cytosol | 2.3.1.41 | ERR1022361.contigs.RAST.CDS.88 and ERR1022361.contigs.RAST.CDS.1820 | -
10-methyl-3-oxo-undecanoyl-ACPNADP+ oxidoreductase | 10-methyl-3-oxo-undecanoyl-ACP + H+ + NADPH ⇌ 10-methyl-3-hydroxy-undecanoyl-ACP + NADP+ | cytosol | 1.1.1.100 | ERR1022361.contigs.RAST.CDS.3426 | -
beta-ketoacyl-ACP synthase | Acetyl-ACP + H+ + Malonyl-[acyl-carrier protein] → acyl carrier protein + Acetoacetyl-ACP + CO2 | cytosol | 2.3.1.41 | ERR1022361.contigs.RAST.CDS.88 and ERR1022361.contigs.RAST.CDS.1820 | -
3-oxoacyl-[acyl-carrier-protein] reductase (n-C4:0) | Acetoacetyl-ACP + H+ + NADPH ⇌ (3R)-3-Hydroxyacyl-[acyl-carrier protein] + NADP+ | cytosol | 1.1.1.100 | ERR1022361.contigs.RAST.CDS.3426 | -
10-methyl-trans-undec-2-enoyl-ACPNAD+ oxidoreductase (A-specific) | 10-methyl-trans-undec-2-enoyl-ACP + H+ + NADH → 10-methyl-undecanoyl-ACP + NAD+ | cytosol | 1.3.1.9 | ERR1022361.contigs.RAST.CDS.3150 | -
enoyl-[acyl-carrier-protein] reductase (NADH) (n-C12:0) | H+ + NADH + trans-Dodec-2-enoyl-[acyl-carrier protein] → Dodecanoyl-ACP (n-C12:0ACP) + NAD+ | cytosol | 1.3.1.9 | ERR1022361.contigs.RAST.CDS.3150 | -
12-methyl-trans-tridec-2-enoyl-ACPNAD+ oxidoreductase (A-specific) | 12-methyl-trans-tridec-2-enoyl-ACP + H+ + NADH → 12-methyl-tridecanoyl-ACP + NAD+ | cytosol | 1.3.1.9 | ERR1022361.contigs.RAST.CDS.3150 | -
enoyl-[acyl-carrier-protein] reductase (NADH) (n-C14:0) | H+ + NADH + trans-Tetradec-2-enoyl-[acyl-carrier protein] → Myristoyl-ACP (n-C14:0ACP) + NAD+ | cytosol | 1.3.1.9 | ERR1022361.contigs.RAST.CDS.3150 | -
14-methyl-trans-pentadec-2-enoyl-ACPNAD+ oxidoreductase (A-specific) | 14-methyl-trans-pentadec-2-enoyl-ACP + H+ + NADH → 14-methyl-pentadecanoyl-ACP + NAD+ | cytosol | 1.3.1.9 | ERR1022361.contigs.RAST.CDS.3150 | -
enoyl-[acyl-carrier-protein] reductase (NADH) (n-C16:0) | H+ + NADH + trans-Hexadec-2-enoyl-[acyl-carrier protein] → NAD+ + Palmitoyl-ACP (n-C16:0ACP) | cytosol | 1.3.1.9 | ERR1022361.contigs.RAST.CDS.3150 | -
enoyl-[acyl-carrier-protein] reductase (NADH) (n-C18:0) | H+ + NADH + trans-octadec-2-enoyl-[acyl-carrier protein] → NAD+ + Octadecanoyl-ACP (n-C18:0ACP) | cytosol | 1.3.1.9 | ERR1022361.contigs.RAST.CDS.3150 | -
enoyl-[acyl-carrier-protein] reductase (NADH) (n-C4:0) | But-2-enoyl-[acyl-carrier protein] + H+ + NADH → Butyryl-ACP (n-C4:0ACP) + NAD+ | cytosol | 1.3.1.9 | ERR1022361.contigs.RAST.CDS.3150 | -
4-methyl-trans-pent-2-enoyl-ACPNAD+ oxidoreductase (A-specific) | 4-methyl-trans-pent-2-enoyl-ACP + H+ + NADH → 4-methyl-pentanoyl-ACP + NAD+ | cytosol | 1.3.1.9 | ERR1022361.contigs.RAST.CDS.3150 | -
enoyl-[acyl-carrier-protein] reductase (NADH) (n-C6:0) | H+ + NADH + trans-Hex-2-enoyl-[acyl-carrier protein] → Hexanoyl-ACP (n-C6:0ACP) + NAD+ | cytosol | 1.3.1.9 | ERR1022361.contigs.RAST.CDS.3150 | -
6-methyl-trans-hept-2-enoyl-ACPNAD+ oxidoreductase (A-specific) | 6-methyl-trans-hept-2-enoyl-ACP + H+ + NADH → 6-methyl-heptanoyl-ACP + NAD+ | cytosol | 1.3.1.9 | ERR1022361.contigs.RAST.CDS.3150 | -
enoyl-[acyl-carrier-protein] reductase (NADH) (n-C8:0) | H+ + NADH + trans-Oct-2-enoyl-[acyl-carrier protein] → NAD+ + Octanoyl-ACP (n-C8:0ACP) | cytosol | 1.3.1.9 | ERR1022361.contigs.RAST.CDS.3150 | -
8-methyl-trans-non-2-enoyl-ACPNAD+ oxidoreductase (A-specific) | 8-methyl-trans-non-2-enoyl-ACP + H+ + NADH → 8-methyl-nonanoyl-ACP + NAD+ | cytosol | 1.3.1.9 | ERR1022361.contigs.RAST.CDS.3150 | -
3-hydroxyacyl-CoA dehydratase (3-hydroxybutanoyl-CoA) | (S)-3-hydroxybutanoyl-CoA(4-) ⇌ crotonoyl-CoA(4-) + H2O | cytosol | 4.2.1.17 | ERR1022361.contigs.RAST.CDS.2163 | -
3-hydroxyacyl-CoA dehydratase (3-hydroxyisobutyryl-CoA) | 2-Methylprop-2-enoyl-CoA + H2O → (S)-3-Hydroxyisobutyryl-CoA | cytosol | 4.2.1.17 | ERR1022361.contigs.RAST.CDS.2163 | -
3-hydroxyacyl-CoA dehydratase (3-hydroxyoctanoyl-CoA) | (S)-3-Hydroxyoctanoyl-CoA ⇌ H2O + trans-Oct-2-enoyl-CoA | cytosol | 4.2.1.17 | ERR1022361.contigs.RAST.CDS.2163 | -
3-hydroxyacyl-CoA dehydratase (3-hydroxydecanoyl-CoA) | (S)-3-Hydroxydecanoyl-CoA ⇌ trans-Dec-2-enoyl-CoA + H2O | cytosol | 4.2.1.17 | ERR1022361.contigs.RAST.CDS.2163 | -
3-hydroxyacyl-CoA dehydratase (3-hydroxydodecanoyl-CoA) | (S)-3-Hydroxydodecanoyl-CoA ⇌ trans-Dodec-2-enoyl-CoA + H2O | cytosol | 4.2.1.17 | ERR1022361.contigs.RAST.CDS.2163 | -
3-hydroxyacyl-CoA dehydratase (3-hydroxytetradecanoyl-CoA) | (S)-3-Hydroxytetradecanoyl-CoA ⇌ H2O + trans-Tetradec-2-enoyl-CoA | cytosol | 4.2.1.17 | ERR1022361.contigs.RAST.CDS.2163 | -
3-hydroxyacyl-CoA dehydratase (3-hydroxyhexadecanoyl-CoA) | (S)-3-Hydroxyhexadecanoyl-CoA ⇌ H2O + trans-Hexadec-2-enoyl-CoA | cytosol | 4.2.1.17 | ERR1022361.contigs.RAST.CDS.2163 | -
2-Methylprop-2-enoyl-CoA (2-Methylbut-2-enoyl-CoA) | 2-methylcrotonoyl-CoA(4-) + H2O ⇌ (2S,3S)-3-hydroxy-2-methylbutanoyl-CoA(4-) | cytosol | 4.2.1.17 | ERR1022361.contigs.RAST.CDS.2163 | -
Fatty-Acid- Coenzyme A Ligase (Tetradecanoate) | ATP + CoA + tetradecanoate (n-C14:0) → AMP + Diphosphate + Tetradecanoyl-CoA (n-C14:0CoA) | cytosol | 6.2.1.3 | ERR1022361.contigs.RAST.CDS.2660 or ERR1022361.contigs.RAST.CDS.2091 or ERR1022361.contigs.RAST.CDS.2819 or ERR1022361.contigs.RAST.CDS.3352 | -
C160 Fatty Acid Activation | ATP + CoA + Hexadecanoate (n-C16:0) → AMP + Palmitoyl-CoA (n-C16:0CoA) + Diphosphate | cytosol | 6.2.1.3 | ERR1022361.contigs.RAST.CDS.2660 or ERR1022361.contigs.RAST.CDS.3352 or ERR1022361.contigs.RAST.CDS.2819 or ERR1022361.contigs.RAST.CDS.2091 | -
Fatty-Acid- Coenzyme A Ligase (Hexadecenoate) | ATP + CoA + Hexadecenoate (n-C16:1) ⇌ AMP + Hexadecenoyl-CoA (n-C16:1CoA) + Diphosphate | cytosol | - | ERR1022361.contigs.RAST.CDS.2660 or ERR1022361.contigs.RAST.CDS.2091 or ERR1022361.contigs.RAST.CDS.3352 or ERR1022361.contigs.RAST.CDS.2819 | -
C180 Fatty Acid Activation | ATP + CoA + octadecanoate (n-C18:0) → AMP + Diphosphate + Stearoyl-CoA (n-C18:0CoA) | cytosol | 6.2.1.3 | ERR1022361.contigs.RAST.CDS.2819 or ERR1022361.contigs.RAST.CDS.3352 or ERR1022361.contigs.RAST.CDS.2091 or ERR1022361.contigs.RAST.CDS.2660 | -
C181 Fatty Acid Activation | ATP + CoA + octadecenoate (n-C18:1) → AMP + Octadecenoyl-CoA (n-C18:1CoA) + Diphosphate | cytosol | 6.2.1.3 | ERR1022361.contigs.RAST.CDS.2091 or ERR1022361.contigs.RAST.CDS.3352 or ERR1022361.contigs.RAST.CDS.2819 or ERR1022361.contigs.RAST.CDS.2660 | -
fatty-acid--CoA ligase (ANTEISO15) | ATP + CoA + Fatty acid (Anteiso-C15:0) ⇌ fa4coa,Anteiso-C15:0 CoA Anteisopentadecanoyl-CoA + AMP + Diphosphate | cytosol | 6.2.1.3 | ERR1022361.contigs.RAST.CDS.2660 or ERR1022361.contigs.RAST.CDS.2819 or ERR1022361.contigs.RAST.CDS.3352 or ERR1022361.contigs.RAST.CDS.2091 | -
fatty-acid--CoA ligase (ANTEISO17) | ATP + CoA + Fatty acid (Anteiso-C17:0) ⇌ fa12coa,Anteiso-C17:0 CoA Anteisoheptadecanoyl-CoA + AMP + Diphosphate | cytosol | 6.2.1.3 | ERR1022361.contigs.RAST.CDS.2819 or ERR1022361.contigs.RAST.CDS.3352 or ERR1022361.contigs.RAST.CDS.2091 or ERR1022361.contigs.RAST.CDS.2660 | -
fatty-acid--CoA ligase (ISO14) | ATP + CoA + Fatty acid (Iso-C14:0) ⇌ AMP + fa1coa,Iso-C14:0 CoA Isotetradecanoyl-CoA + Diphosphate | cytosol | 6.2.1.3 | ERR1022361.contigs.RAST.CDS.2091 or ERR1022361.contigs.RAST.CDS.3352 or ERR1022361.contigs.RAST.CDS.2819 or ERR1022361.contigs.RAST.CDS.2660 | -
fatty-acid--CoA ligase (ISO15) | ATP + CoA + Fatty acid (Iso-C15:0) ⇌ AMP + fa3coa,Iso-C15:0 CoA Isopentadecanoyl-CoA + Diphosphate | cytosol | 6.2.1.3 | ERR1022361.contigs.RAST.CDS.2091 or ERR1022361.contigs.RAST.CDS.3352 or ERR1022361.contigs.RAST.CDS.2819 or ERR1022361.contigs.RAST.CDS.2660 | -
fatty-acid--CoA ligase (ISO16) | ATP + CoA + Fatty acid (iso-C16:0) ⇌ AMP + fa6coa,Iso-C16:0 CoA Isohexadecanoyl-CoA + Diphosphate | cytosol | 6.2.1.3 | ERR1022361.contigs.RAST.CDS.3352 or ERR1022361.contigs.RAST.CDS.2819 or ERR1022361.contigs.RAST.CDS.2091 or ERR1022361.contigs.RAST.CDS.2660 | -
fatty-acid--CoA ligase (ISO17) | ATP + CoA + Fatty acid (Iso-C17:0) ⇌ AMP + fa11coa, Iso-C17:0 CoA Isoheptadecanoyl-CoA + Diphosphate | cytosol | 6.2.1.3 | ERR1022361.contigs.RAST.CDS.2091 or ERR1022361.contigs.RAST.CDS.2819 or ERR1022361.contigs.RAST.CDS.3352 or ERR1022361.contigs.RAST.CDS.2660 | -

Subsystem: Fatty acid synthesis